# Cardiolipin Biosynthesis CL(16:0/16:1(9Z)/20:0/20:1(13Z)) (PW012579)

Organism: Saccharomyces cerevisiae S288C
Source: YMDB

## Proteins
Probable 1-acyl-sn-glycerol-3-phosphate acyltransferase (SLC1, YDL052C, P33333); Glycerol-3-phosphate O-acyltransferase 1 (GPT1, YBL011W, P32784); Glycerol-3-phosphate O-acyltransferase 2 (GPT2, YKR067W, P36148); Lysophospholipid acyltransferase (ALE1, YOR175C, Q08548); CDP-diacylglycerol--glycerol-3-phosphate 3-phosphatidyltransferase (PGS1, YCL004W, P25578); Phosphatidate cytidylyltransferase (CDS1, YBR029C, P38221); Cardiolipin synthase (CRD1, YDL142C, Q07560); Lipase 5 (TGL5, YOR081C, Q12043); Lipase 4 (TGL4, YKR089C, P36165); Phosphatidylglycerophosphatase GEP4, mitochondrial (GEP4, YHR100C, P38812); Taz1p (N1NWI7); Cld1p (N1P9W4); Mitochondrial distribution and morphology protein 35 (MDM35, YKL053C-A, O60200); Mitochondrial distribution and morphology protein 10 (MDM10, YAL010C, P18409); Maintenance of mitochondrial morphology protein 1 (MMM1, YLL006W, P41800); Mitochondrial distribution and morphology protein 34 (MDM34, YGL219C, P53083); Phosphatidate cytidylyltransferase, mitochondrial (TAM41, YGR046W, P53230); Protein UPS1, mitochondrial (UPS1, YLR193C, Q05776); Lysophosphatidic acid:oleoyl-CoA acyltransferase 1 (LOA1, YPR139C, Q06508); Mitochondrial distribution and morphology protein 12 (MDM12, YOL009C, Q92328)

## Metabolites
Coenzyme A; Glycerol 3-phosphate; Pyrophosphate; LPA(16:0/0:0); Cytidine triphosphate; Palmityl-CoA; Dihydroxyacetone phosphate; Cytidine monophosphate; NADPH; NADP; hexadec-2-enoyl-CoA; palmitoyl-CoA; hydron; water; phosphate; PA(16:0/16:1(9Z)); PG(16:0/16:1(9Z)); CL(16:0/16:1(9Z)/20:0/20:1(13Z)); 1-MLCL(0:0/16:0/16:0/16:0); 2-MLCL(16:0/16:0/16:0/0:0); CDP-DG(16:0/16:1(9Z)); CDP-DG(20:0/20:1(13Z)); PGP(16:0/16:1(9Z)); Glycerone phosphate

## Reactions of these enzymes among the pathway's metabolites
1. PA(16:0/16:1(9Z)) + Hydrogen Ion + Cytidine triphosphate => Pyrophosphate + CDP-DG(16:0/16:1(9Z)); enzyme: Phosphatidate cytidylyltransferase (CDS1), Phosphatidate cytidylyltransferase, mitochondrial (TAM41)
2. CDP-DG(16:0/16:1(9Z)) + Glycerol 3-phosphate => PGP(16:0/16:1(9Z)) + Hydrogen Ion + Cytidine monophosphate; enzyme: CDP-diacylglycerol--glycerol-3-phosphate 3-phosphatidyltransferase (PGS1)
3. PGP(16:0/16:1(9Z)) + Water => Phosphate + PG(16:0/16:1(9Z)); enzyme: Phosphatidylglycerophosphatase GEP4, mitochondrial (GEP4)
4. PG(16:0/16:1(9Z)) + CDP-DG(20:0/20:1(13Z)) => Cytidine monophosphate + Hydrogen Ion + CL(16:0/16:1(9Z)/20:0/20:1(13Z)); enzyme: Cardiolipin synthase (CRD1)
5. CL(16:0/16:1(9Z)/20:0/20:1(13Z)) => 1-MLCL(0:0/16:0/16:0/16:0); enzyme: Cld1p (N1P9W4)
6. 2-MLCL(16:0/16:0/16:0/0:0) => CL(16:0/16:1(9Z)/20:0/20:1(13Z)); enzyme: Taz1p (N1NWI7)